Gut microbiome atlas model msp_0032: Metabolism of xenobiotics by cytochrome P450
Organism: Alistipes onderdonkii (metagenomic species pangenome msp_0032)
19 reactions.
The model file names no subsystems; reactions are grouped by the subsystem or pathway that their identifiers have in BiGG, VMH, KEGG or MetaCyc, so a group may be only a fragment of its pathway.

1. 1,2-Dihydronaphthalene-1,2-diol dehydrogenase (rxn04822), EC 1.3.1.20
   NADP + 1,2-Dihydronaphthalene-1,2-diol -> NADPH + H+ + 1,2-Naphthalenediol  (cytosol)

2. 2,2-Dichloroacetaldehyde:glutathione R-transferase (rxn04894), EC 2.5.1.18
   S-(2,2-Dichloro-1-hydroxy)ethyl glutathione -> GSH + 2,2-Dichloroacetaldehyde  (cytosol)

3. RX:glutathione R-transferase (rxn04809), EC 2.5.1.18
   GSH + (1R,2S)-Naphthalene epoxide -> (1R)-Hydroxy-(2R)-glutathionyl-1,2-dihydronaphthalene  (cytosol)

4. RX:glutathione R-transferase (rxn04810), EC 2.5.1.18
   GSH + (1S,2R)-Naphthalene epoxide -> (1R)-Glutathionyl-(2R)-hydroxy-1,2-dihydronaphthalene  (cytosol)

5. RX:glutathione R-transferase (rxn04811), EC 2.5.1.18
   GSH + (1S,2R)-Naphthalene epoxide -> (1S)-Hydroxy-(2S)-glutathionyl-1,2-dihydronaphthalene  (cytosol)

6. 1-Nitronaphthalene-7,8-oxide:glutathione R-transferase (rxn04830), EC 2.5.1.18
   GSH + 1-Nitronaphthalene-7,8-oxide -> 1-Nitro-7-hydroxy-8-glutathionyl-7,8-dihydronaphthalene  (cytosol)

7. 1-Nitronaphthalene-7,8-oxide:glutathione R-transferase (rxn04831), EC 2.5.1.18
   GSH + 1-Nitronaphthalene-7,8-oxide -> 1-Nitro-7-glutathionyl-8-hydroxy-7,8-dihydronaphthalene  (cytosol)

8. 1-Nitronaphthalene-5,6-oxide:glutathione R-transferase (rxn04832), EC 2.5.1.18
   GSH + 1-Nitronaphthalene-5,6-oxide -> 1-Nitro-5-hydroxy-6-glutathionyl-5,6-dihydronaphthalene  (cytosol)

9. 1-Nitronaphthalene-5,6-oxide:glutathione R-transferase (rxn04833), EC 2.5.1.18
   GSH + 1-Nitronaphthalene-5,6-oxide -> 1-Nitro-5-glutathionyl-6-hydroxy-5,6-dihydronaphthalene  (cytosol)

10. Bromobenzene-3,4-oxide:glutathione R-transferase (rxn04872), EC 2.5.1.18
   GSH + Bromobenzene-3,4-oxide <-> 3,4-Dihydro-3-hydroxy-4-S-glutathionyl bromobenzene  (cytosol)

11. Bromobenzene-2,3-oxide:glutathione R-transferase (rxn04873), EC 2.5.1.18
   GSH + Bromobenzene-2,3-oxide <-> 2,3-Dihydro-2-S-glutathionyl-3-hydroxy bromobenzene  (cytosol)

12. Benzo[a]pyrene-4,5-oxide:glutathione R-transferase (rxn04886), EC 2.5.1.18
   GSH + Benzo[a]pyrene-4,5-oxide -> 4,5-Dihydro-4-hydroxy-5-S-glutathionyl-benzo[a]pyrene  (cytosol)

13. Benzo[a]pyrene-7,8-diol:glutathione R-transferase (rxn04887), EC 2.5.1.18
   GSH + Benzo[a]pyrene-7,8-diol <-> H2O + 7,8-Dihydro-7-hydroxy-8-S-glutathionyl-benzo[a]pyrene  (cytosol)

14. 1,1-Dichloroethylene epoxide:glutathione R-transferase (rxn04895), EC 2.5.1.18
   GSH + 2,2-Dichlorooxirane <-> H+ + Cl- + 2-(S-Glutathionyl)acetyl chloride  (cytosol)

15. Chloroacetyl chloride:glutathione R-transferase (rxn04896), EC 2.5.1.18
   GSH + Chloroacetyl chloride <-> H+ + Cl- + S-(2-Chloroacetyl)glutathione  (cytosol)

16. Trichloroethene:glutathione R-transferase (rxn04903), EC 2.5.1.18
   GSH + TCE <-> H+ + Cl- + DCVG  (cytosol)

17. 2-(S-Glutathionyl)acetyl chloride:glutathione R-transferase (rxn07181), EC 2.5.1.18
   GSH + 2-(S-Glutathionyl)acetyl chloride <-> H+ + Cl- + 2-(S-Glutathionyl)acetyl glutathione  (cytosol)

18. 1,2-Dibromoethane:glutathione R-transferase (rxn04916), EC 2.5.1.18
   GSH + 1,2-Dibromoethane <-> H+ + 2 HBr + Glutathione episulfonium ion  (cytosol)

19. 2-Bromoacetaldehyde:glutathione R-transferase (rxn04919), EC 2.5.1.18
   GSH + 2-Bromoacetaldehyde <-> H+ + HBr + S-(Formylmethyl)glutathione  (cytosol)